C5-Branched dibasic acid metabolism in Francisella tularensis subsp. tularensis TI0902
Subsystem of Path2Models BMID000000141413, a genome-scale metabolic model of Francisella tularensis subsp. tularensis TI0902. It holds 2 reactions and 3 genes.
The model assigns no subsystems; reactions are grouped by the KEGG pathway of their KEGG reaction, so a group may be only a fragment of its pathway. Arrows are two-way because the pipeline did not curate directions.

- H(+) + 2 pyruvate <=> CO(2) + 2-acetyllactate in the intracellular. pyruvate:pyruvate acetaldehydetransferase (decarboxylating) (EC 2.2.1.6, 4.1.3.18), encoded by FTV_0602.
- CoA + itaconate(2-) + ATP <=> itaconyl-CoA(5-) + ADP + phosphate in the intracellular. Itaconate:CoA ligase (ADP-forming) (EC 6.2.1.5), encoded by FTV_0469 or FTV_0470.

Genes: FTV_0602, FTV_0469, FTV_0470